bg11-EX_photon_e478.046-treatment_1h_31.5Context_Model (extrevaro/e-merlin): Purine and Pyrimidine Biosynthesis
Organism: an organism or community that the file does not name
18 reactions and 19 genes.
The model file names no subsystems; reactions are grouped by the subsystem or pathway that their identifiers have in BiGG, VMH, KEGG or MetaCyc, so a group may be only a fragment of its pathway.

- L-Aspartate + Carbamoyl phosphate -> H+ + Phosphate + N-Carbamoyl-L-aspartate in the cytosol. Aspartate carbamoyltransferase (EC 2.1.3.2), encoded by SGL_RS10555.
- H2O + (S)-Dihydroorotate <-> H+ + N-Carbamoyl-L-aspartate in the cytosol. Dihydroorotase (EC 3.5.2.3), encoded by SGL_RS03805 or SGL_RS12080.
- L-Aspartate + IMP C10H11N4O8P + GTP C10H12N5O14P3 -> 2 H+ + N6-(1,2-Dicarboxyethyl)-AMP + GDP C10H12N5O11P2 + Phosphate in the cytosol. Adenylosuccinate synthase (EC 6.3.4.4), encoded by SGL_RS05700.
- N6-(1,2-Dicarboxyethyl)-AMP <-> Fumarate + AMP C10H12N5O7P in the cytosol. Adenylsuccinate lyase (EC 4.3.2.2), encoded by SGL_RS11780.
- (S)-2-[5-Amino-1-(5-phospho-D-ribosyl)imidazole-4-carboxamido]succinate <-> 5-Amino-1-(5-Phospho-D-ribosyl)imidazole-4-carboxamide + Fumarate in the cytosol. Adenylosuccinate lyase (EC 4.3.2.2), encoded by SGL_RS11780.
- 5-Amino-1-(5-Phospho-D-ribosyl)imidazole-4-carboxamide + 10-Formyltetrahydrofolate <-> 5-Formamido-1-(5-phospho-D-ribosyl)imidazole-4-carboxamide + 5,6,7,8-Tetrahydrofolate in the cytosol. Phosphoribosylaminoimidazolecarboxamide formyltransferase (EC 2.1.2.3), encoded by SGL_RS18300.
- H2O + IMP C10H11N4O8P <-> 5-Formamido-1-(5-phospho-D-ribosyl)imidazole-4-carboxamide in the cytosol. IMP cyclohydrolase (EC 2.1.2.3, 3.5.4.10), encoded by SGL_RS18300.
- 10-Formyltetrahydrofolate + N1-(5-Phospho-D-ribosyl)glycinamide <-> H+ + 5,6,7,8-Tetrahydrofolate + N2-Formyl-N1-(5-phospho-D-ribosyl)glycinamide in the cytosol. Phosphoribosylglycinamide formyltransferase (EC 2.1.2.2), encoded by SGL_RS14055.
- H2O + ATP C10H12N5O13P3 + L-Glutamine + N2-Formyl-N1-(5-phospho-D-ribosyl)glycinamide -> ADP C10H12N5O10P2 + H+ + Phosphate + L-Glutamate + 2-(Formamido)-N1-(5-phospho-D-ribosyl)acetamidine in the cytosol. Phosphoribosylformylglycinamidine synthase (EC 6.3.5.3), encoded by SGL_RS02220 and SGL_RS15525 and SGL_RS15530.
- ATP C10H12N5O13P3 + 2-(Formamido)-N1-(5-phospho-D-ribosyl)acetamidine -> ADP C10H12N5O10P2 + 2 H+ + Phosphate + 5-amino-1-(5-phospho-D-ribosyl)imidazole in the cytosol. Phosphoribosylaminoimidazole synthase (EC 6.3.3.1), encoded by SGL_RS15145.
- H2O + IMP C10H11N4O8P + NAD+ -> H+ + NADH + Xanthosine 5'-phosphate in the cytosol. IMP dehydrogenase (EC 1.1.1.205), encoded by SGL_RS08785.
- ATP C10H12N5O13P3 + Ammonium + Xanthosine 5'-phosphate -> GMP C10H12N5O8P + 2 H+ + Diphosphate + AMP C10H12N5O7P in the cytosol. GMP synthase (EC 6.3.5.2), encoded by SGL_RS13520.
- O2 + (S)-Dihydroorotate <-> Orotate C5H3N2O4 + Hydrogen peroxide in the cytosol. Dihydoorotic acid dehydrogenase  irreversible (EC 1.3.99.11), encoded by SGL_RS17005.
- Diphosphate + Orotidine 5'-phosphate <-> 5-Phospho-alpha-D-ribose 1-diphosphate + Orotate C5H3N2O4 in the cytosol. Orotate phosphoribosyltransferase (EC 2.4.2.10), encoded by SGL_RS12840.
- H2O + 5-Phospho-alpha-D-ribose 1-diphosphate + L-Glutamine -> Diphosphate + L-Glutamate + 5-Phospho-beta-D-ribosylamine in the cytosol. Glutamine phosphoribosyldiphosphate amidotransferase (EC 2.4.2.14), encoded by SGL_RS13120.
- ATP C10H12N5O13P3 + Glycine + 5-Phospho-beta-D-ribosylamine -> ADP C10H12N5O10P2 + H+ + Phosphate + N1-(5-Phospho-D-ribosyl)glycinamide in the cytosol. Phosphoribosylglycinamide synthase (EC 6.3.4.13), encoded by SGL_RS10950.
- H+ + Orotidine 5'-phosphate -> CO2 + UMP C9H11N2O9P in the cytosol. Orotidine-5'-phosphate decarboxylase (EC 4.1.1.23), encoded by SGL_RS08270.
- ATP C10H12N5O13P3 + L-Aspartate + 5-amino-1-(5-phospho-D-ribosyl)imidazole-4-carboxylate <-> ADP C10H12N5O10P2 + H+ + (S)-2-[5-Amino-1-(5-phospho-D-ribosyl)imidazole-4-carboxamido]succinate + Phosphate in the cytosol. Phosphoribosylaminoimidazolesuccinocarboxamide synthase (EC 6.3.2.6), encoded by SGL_RS06690.